AGORA2 Enterococcus faecalis SF24413: Transport, extracellular (part 2 of 2)
Organism: Enterococcus faecalis SF24413
178 reactions and 180 genes.

83. Glycyl-L-proline transport via ABC system (GLYPROabc)
   ATP [cytosol] + Glycylproline [extracellular space] + H2O [cytosol] => ADP [cytosol] + Glycylproline [cytosol] + H+ [cytosol] + phosphate [cytosol]
   Genes: (UCC_RS16945 or UCC_RS06845) or (UCC_RS16935 or UCC_RS06835) or (UCC_RS16950 or UCC_RS06840) or (UCC_RS06820 or UCC_RS16825 or UCC_RS07685 or UCC_RS16675 or UCC_RS06350 or UCC_RS10890 or UCC_RS15095 or UCC_RS09580 or UCC_RS16930 or UCC_RS18265)

84. Glycyl-L-tyrosine transport via ABC system (GLYTYRabc)
   ATP [cytosol] + Glycyl-L-tyrosine [extracellular space] + H2O [cytosol] => ADP [cytosol] + Glycyl-L-tyrosine [cytosol] + H+ [cytosol] + phosphate [cytosol]
   Genes: (UCC_RS06845 or UCC_RS16945) or (UCC_RS16935 or UCC_RS06835) or (UCC_RS06840 or UCC_RS16950) or (UCC_RS18265 or UCC_RS16930 or UCC_RS10890 or UCC_RS15095 or UCC_RS09580 or UCC_RS06350 or UCC_RS16675 or UCC_RS16825 or UCC_RS07685 or UCC_RS06820)

85. Glycine Reversible Transport via Proton Symport (GLYt2r)
   Glycine [extracellular space] + H+ [extracellular space] <=> Glycine [cytosol] + H+ [cytosol]
   Genes: 1158619.3.1135_7.peg

86. guanine transport in via proton symport (GUAt2)
   Guanine [extracellular space] + H+ [extracellular space] => Guanine [cytosol] + H+ [cytosol]

87. H2O Transport via Diffusion (H2Ot)
   H2O [extracellular space] <=> H2O [cytosol]

88. Heme transport via ABC system (HEMEti), EC 3.6.3.41
   ATP [cytosol] + H2O [cytosol] + Protoheme [extracellular space] => ADP [cytosol] + H+ [cytosol] + Protoheme [cytosol] + phosphate [cytosol]

89. Mercury (Hg+2) ABC transporter (HG2abc)
   ATP [cytosol] + H2O [cytosol] + Hg2+ [cytosol] => ADP [cytosol] + H+ [cytosol] + Hg2+ [extracellular space] + phosphate [cytosol]
   Genes: UCC_RS09380 or UCC_RS06090 or UCC_RS14100 or UCC_RS06650

90. L-histidine reversible transport via proton symport (HISt2r)
   H+ [extracellular space] + L-histidine [extracellular space] <=> H+ [cytosol] + L-histidine [cytosol]

91. Hydroxymethylpyrimidine transport via ABC (HMPyrABC)
   4-Amino-5-hydroxymethyl-2-methylpyrimidine [extracellular space] + ATP [cytosol] + H2O [cytosol] => 4-Amino-5-hydroxymethyl-2-methylpyrimidine [cytosol] + ADP [cytosol] + H+ [cytosol] + phosphate [cytosol]
   Genes: 1158619.3.2608_28.peg or 1158619.3.2609_29.peg or 1158619.3.2610_26.peg

92. Hypoxanthine Transport (HYXNt)
   Hypoxanthine [extracellular space] <=> Hypoxanthine [cytosol]
   Genes: UCC_RS07500 or UCC_RS16150

93. L-isoleucine reversible transport via proton symport (ILEt2r)
   H+ [extracellular space] + L-isoleucine [extracellular space] <=> H+ [cytosol] + L-isoleucine [cytosol]
   Genes: UCC_RS19130

94. Transport of L-Isoleucine  via Sodium Symport (ILEt4)
   L-isoleucine [extracellular space] + Sodium [extracellular space] => L-isoleucine [cytosol] + Sodium [cytosol]
   Genes: 1158619.3.293_27.peg

95. Lactulose transport via proton symport (LACTLt)
   H+ [extracellular space] + Lactulose [extracellular space] <=> H+ [cytosol] + Lactulose [cytosol]

96. lactose transport via ABC system (import) (LCTSabc)
   ATP [cytosol] + H2O [cytosol] + Lactose [extracellular space] => ADP [cytosol] + H+ [cytosol] + Lactose [cytosol] + phosphate [cytosol]

97. L-leucine reversible transport via proton symport (LEUt2r)
   H+ [extracellular space] + L-leucine [extracellular space] <=> H+ [cytosol] + L-leucine [cytosol]
   Genes: UCC_RS19130

98. Transport of L-Leucine via Sodium Symport (LEUt4)
   L-leucine [extracellular space] + Sodium [extracellular space] => L-leucine [cytosol] + Sodium [cytosol]
   Genes: 1158619.3.293_27.peg

99. L-lysine reversible transport via proton symport (LYSt2r)
   H+ [extracellular space] + L-lysine [extracellular space] <=> H+ [cytosol] + L-lysine [cytosol]
   Genes: 1158619.3.296_28.peg or 1158619.3.297_27.peg

100. L-Lactate Reversible Transport via Proton Symport (L_LACt2r)
   H+ [extracellular space] + L-lactate [extracellular space] <=> H+ [cytosol] + L-lactate [cytosol]

101. maltohexaose transport via ABC system (MALTHXabc)
   ATP [cytosol] + H2O [cytosol] + Maltohexaose [extracellular space] => ADP [cytosol] + H+ [cytosol] + Maltohexaose [cytosol] + phosphate [cytosol]
   Genes: UCC_RS09105 or UCC_RS09100 or UCC_RS09110

102. Maltotriose transport via ABC system (MALTTRabc), EC 3.6.3
   ATP [cytosol] + H2O [cytosol] + maltotriose [extracellular space] => ADP [cytosol] + H+ [cytosol] + maltotriose [cytosol] + phosphate [cytosol]
   Genes: UCC_RS09110 and unknown gene and UCC_RS09100 and UCC_RS09105

103. maltose transport via ABC system (MALTabc), EC 3.6.3.19
   ATP [cytosol] + H2O [cytosol] + Maltose [extracellular space] => ADP [cytosol] + H+ [cytosol] + Maltose [cytosol] + phosphate [cytosol]
   Genes: (UCC_RS12365 and UCC_RS12355 and UCC_RS12360) or UCC_RS06975 or (UCC_RS09105 and UCC_RS09100 and UCC_RS09110)

104. maltose transport via PEP:Pyr PTS (MALTpts)
   Maltose [extracellular space] + Phosphoenolpyruvate [cytosol] => Maltose 6-phosphate [cytosol] + Pyruvate [cytosol]
   Genes: (UCC_RS18115 or UCC_RS07075) and unknown gene and UCC_RS05865 and (UCC_RS18115 or UCC_RS07075)

105. L-malate reversible transport via proton symport (MALt2r)
   H+ [extracellular space] + L-malate [extracellular space] <=> H+ [cytosol] + L-malate [cytosol]

106. mannose transport via ABC transporter (MANabc)
   ATP [cytosol] + H2O [cytosol] + D-Mannose [extracellular space] => ADP [cytosol] + H+ [cytosol] + D-Mannose [cytosol] + phosphate [cytosol]

107. D-mannose transport via PEP:Pyr PTS (MANpts)
   D-Mannose [extracellular space] + Phosphoenolpyruvate [cytosol] => D-Mannose 6-phosphate [cytosol] + Pyruvate [cytosol]
   Genes: (UCC_RS11635 or UCC_RS18090) or (unknown gene and (UCC_RS11650 or UCC_RS18080) and (UCC_RS11640 or UCC_RS18085) and (UCC_RS04675 or UCC_RS18080 or UCC_RS11645 or UCC_RS19960 or UCC_RS18075) and UCC_RS05865)

108. L-methionyl-L-alanine transport via ABC system (METALAabc)
   ATP [cytosol] + H2O [cytosol] + L-methionyl-L-alanine [extracellular space] => ADP [cytosol] + H+ [cytosol] + L-methionyl-L-alanine [cytosol] + phosphate [cytosol]
   Genes: (UCC_RS16945 or UCC_RS06845) or (UCC_RS06835 or UCC_RS16935) or (UCC_RS16950 or UCC_RS06840) or (UCC_RS16930 or UCC_RS18265 or UCC_RS06350 or UCC_RS15095 or UCC_RS09580 or UCC_RS10890 or UCC_RS06820 or UCC_RS16825 or UCC_RS16675 or UCC_RS07685)

109. D-methionine transport via ABC system (METDabc)
   ATP [cytosol] + H2O [cytosol] + D-Methionine [extracellular space] => ADP [cytosol] + H+ [cytosol] + D-Methionine [cytosol] + phosphate [cytosol]
   Genes: unknown gene and (UCC_RS11975 or UCC_RS17390 or UCC_RS13660) and (UCC_RS13665 or UCC_RS11980)

110. L-methionine S-oxide transport via ABC system (METSOX1abc)
   ATP [cytosol] + H2O [cytosol] + L-Methionine Sulfoxide [extracellular space] => ADP [cytosol] + H+ [cytosol] + L-Methionine Sulfoxide [cytosol] + phosphate [cytosol]
   Genes: unknown gene and (UCC_RS13660 or UCC_RS17390 or UCC_RS11975) and (UCC_RS11980 or UCC_RS13665)

111. L-methionine R-oxide transport via ABC system (METSOX2abc)
   ATP [cytosol] + H2O [cytosol] + L-methionine-R-sulfoxide [extracellular space] => ADP [cytosol] + H+ [cytosol] + L-methionine-R-sulfoxide [cytosol] + phosphate [cytosol]
   Genes: (UCC_RS13665 or UCC_RS11980) and (UCC_RS11975 or UCC_RS17390 or UCC_RS13660) and unknown gene

112. L-methionine transport via ABC system (METabc)
   ATP [cytosol] + H2O [cytosol] + L-methionine [extracellular space] => ADP [cytosol] + H+ [cytosol] + L-methionine [cytosol] + phosphate [cytosol]
   Genes: 1158619.3.1132_23.peg or 1158619.3.1953_24.peg or 1158619.3.1961_28.peg or 1158619.3.1963_26.peg or 1158619.3.3023_25.peg or 1158619.3.3024_24.peg or 1158619.3.3025_23.peg

113. Menaquinone Secretion/ Uptake (Menaquinone 8) (MK8t)
   Menaquinone 8 [cytosol] <=> Menaquinone 8 [extracellular space]

114. mannitol transport via PEP:Pyr PTS (MNLpts)
   D-Mannitol [extracellular space] + Phosphoenolpyruvate [cytosol] => D-Mannitol 1-phosphate [cytosol] + Pyruvate [cytosol]
   Genes: unknown gene and (UCC_RS04490 or UCC_RS04510) and (UCC_RS04515 or UCC_RS04500) and UCC_RS05865 and (UCC_RS04490 or UCC_RS04510)

115. manganese transport via ABC system (MNabc), EC 3.6.3.35
   ATP [cytosol] + H2O [cytosol] + Mn2+ [extracellular space] => ADP [cytosol] + H+ [cytosol] + Mn2+ [cytosol] + phosphate [cytosol]
   Genes: (UCC_RS05195 or UCC_RS11945) and unknown gene and (UCC_RS05205 or UCC_RS11955) and (UCC_RS05200 or UCC_RS11950)

116. manganese transport in via proton symport (MNt2)
   H+ [extracellular space] + Mn2+ [extracellular space] => H+ [cytosol] + Mn2+ [cytosol]
   Genes: UCC_RS07670

117. Menaquinone 7 secretion (MQN7te)
   Menaquinone 7 [cytosol] => Menaquinone 7 [extracellular space]

118. Transport of Thf, Extracellular (MTHFTe)
   5-Methyltetrahydrofolate [cytosol] => 5-Methyltetrahydrofolate [extracellular space]

119. Nicotinic acid transport in via ABC transporter (NACabc)
   ATP [cytosol] + H2O [cytosol] + Nicotinate [extracellular space] => ADP [cytosol] + H+ [cytosol] + Nicotinate [cytosol] + phosphate [cytosol]
   Genes: 1158619.3.969.peg

120. Sodium Proton Antiporter (H:Na Is 1:1) (NAt3_1)
   H+ [extracellular space] + Sodium [cytosol] <=> H+ [cytosol] + Sodium [extracellular space]
   Genes: (UCC_RS04230 or UCC_RS09865) or ((UCC_RS09865 or UCC_RS04230) and unknown gene)

121. Transport of Ammonium ion (NH4tb), EC 3.2.1.18
   Ammonium [extracellular space] <=> Ammonium [cytosol]

122. NMN permease (NMNP)
   NMN [extracellular space] => NMN [cytosol]
   Genes: 1158619.3.766_8.peg

123. O2 transport in via diffusion (O2t5i)
   O2 [extracellular space] => O2 [cytosol]

124. Lead (Pb+2) ABC transporter (PBt)
   ATP [cytosol] + H2O [cytosol] + Lead [cytosol] => ADP [cytosol] + H+ [cytosol] + Lead [extracellular space] + phosphate [cytosol]
   Genes: UCC_RS06650 or UCC_RS14100 or UCC_RS06090 or UCC_RS09380

125. phosphate transport via ABC system (PIabc), EC 3.6.3.27
   ATP [cytosol] + H2O [cytosol] + phosphate [extracellular space] => ADP [cytosol] + H+ [cytosol] + 2 phosphate [cytosol]
   Genes: (UCC_RS10740 or UCC_RS10480) and UCC_RS10730 and UCC_RS10735 and (UCC_RS10720 or UCC_RS10725)

126. Transport of Orthophosphate (PIt6b), EC 3.2.1.18
   H+ [extracellular space] + phosphate [extracellular space] <=> H+ [cytosol] + phosphate [cytosol]
   Genes: UCC_RS13385

127. Pantothenate transport via ECF transporter (PNTOabc)
   ATP [cytosol] + H2O [cytosol] + (R)-Pantothenate [extracellular space] => ADP [cytosol] + H+ [cytosol] + phosphate [cytosol] + (R)-Pantothenate [cytosol]

128. Diphosphate export via proton symport (PPIt2e)
   H+ [cytosol] + Diphosphate [cytosol] => H+ [extracellular space] + Diphosphate [extracellular space]
   Genes: UCC_RS13385

129. L-proline transport via ABC system (PROabc)
   ATP [cytosol] + H2O [cytosol] + L-proline [extracellular space] => ADP [cytosol] + H+ [cytosol] + phosphate [cytosol] + L-proline [cytosol]
   Genes: UCC_RS05660 or UCC_RS05665

130. Putrescine-ABC transport (PTRCabc), EC 3.6.3.31
   ATP [cytosol] + H2O [cytosol] + Putrescine [extracellular space] => ADP [cytosol] + H+ [cytosol] + phosphate [cytosol] + Putrescine [cytosol]
   Genes: (UCC_RS14215 or UCC_RS08480) and unknown gene and (UCC_RS08490 or UCC_RS14210) and (UCC_RS08475 or UCC_RS14220) and unknown genes and (UCC_RS08485 or UCC_RS14225)

131. Pyridoxamine transport via ECF transporter (PYDAMabc)
   ATP [cytosol] + H2O [cytosol] + Pyridoxamine [extracellular space] => ADP [cytosol] + H+ [cytosol] + phosphate [cytosol] + Pyridoxamine [cytosol]

132. Pyridoxine transport via ECF transporter (PYDXNabc)
   ATP [cytosol] + H2O [cytosol] + Pyridoxine [extracellular space] => ADP [cytosol] + H+ [cytosol] + phosphate [cytosol] + Pyridoxine [cytosol]

133. Pyridoxal transport via ECF transporter (PYDXabc)
   ATP [cytosol] + H2O [cytosol] + Pyridoxal [extracellular space] => ADP [cytosol] + H+ [cytosol] + phosphate [cytosol] + Pyridoxal [cytosol]

134. Ubiquinone-8 uptake via ABC transporter (Q8abc)
   ATP [cytosol] + H2O [cytosol] + Ubiquinone-8 [extracellular space] => ADP [cytosol] + H+ [cytosol] + phosphate [cytosol] + Ubiquinone-8 [cytosol]

135. beta-glucuronidase reaction product export R406 (R406te)
   R406 [cytosol] => R406 [extracellular space]

136. R788 (Fostamatinib) transport in via proton symport (R788t2)
   H+ [extracellular space] + R788 (Fostamatinib) [extracellular space] => H+ [cytosol] + R788 (Fostamatinib) [cytosol]

137. riboflavin transport in via proton symport (RIBFLVt2)
   H+ [extracellular space] + Riboflavin [extracellular space] => H+ [cytosol] + Riboflavin [cytosol]
   Genes: UCC_RS09705

138. Postulated Transport Reaction (r1106)
   Riboflavin [extracellular space] <=> Riboflavin [cytosol]
   Genes: 1158619.3.1404.peg

139. salicin transport via PEP:Pyr PTS (SALCpts)
   Phosphoenolpyruvate [cytosol] + Salicin [extracellular space] => Pyruvate [cytosol] + Salicin 6-phosphate [cytosol]
   Genes: (UCC_RS10020 or UCC_RS04110 or UCC_RS13980) and (UCC_RS13980 or UCC_RS04110 or UCC_RS10020) and UCC_RS05865 and unknown gene and (UCC_RS10020 or UCC_RS04110 or UCC_RS13980)

140. D sorbitol transport via PEPPyr PTS (SBTpts)
   Phosphoenolpyruvate [cytosol] + D-glucitol [extracellular space] => Pyruvate [cytosol] + D-Sorbitol 6-phosphate [cytosol]
   Genes: unknown gene and UCC_RS17840 and UCC_RS17850 and UCC_RS05865 and UCC_RS17845

141. L-serine reversible transport via proton symport (SERt2r)
   H+ [extracellular space] + L-serine [extracellular space] <=> H+ [cytosol] + L-serine [cytosol]

142. sulfate transport in via proton symport (SO4t2)
   H+ [extracellular space] + sulfate [extracellular space] <=> H+ [cytosol] + sulfate [cytosol]
   Genes: UCC_RS06890

143. spermidine transport via ABC system (SPMDabc), EC 3.6.3.31
   ATP [cytosol] + H2O [cytosol] + Spermidine [extracellular space] => ADP [cytosol] + H+ [cytosol] + phosphate [cytosol] + Spermidine [cytosol]
   Genes: unknown genes and (UCC_RS08485 or UCC_RS14225) and unknown gene and (UCC_RS14210 or UCC_RS08490) and (UCC_RS14215 or UCC_RS08480) and (UCC_RS14220 or UCC_RS08475)

144. succinate transport via proton symport (SUCCt2r)
   H+ [extracellular space] + Succinate [extracellular space] <=> H+ [cytosol] + Succinate [cytosol]

145. sucrose transport via PEP:Pyr PTS (SUCpts), EC 2.7.1.69
   Phosphoenolpyruvate [cytosol] + Sucrose [extracellular space] => Pyruvate [cytosol] + Sucrose 6-phosphate [cytosol]
   Genes: unknown gene and (UCC_RS09990 or UCC_RS19310 or UCC_RS13350) and UCC_RS05865 and (UCC_RS09990 or UCC_RS19310 or UCC_RS13350)

146. Tetrahydrofolate secretion (THFte)
   5,6,7,8-Tetrahydrofolate [cytosol] => 5,6,7,8-Tetrahydrofolate [extracellular space]

147. thiamine transport via ABC system (THMabc)
   ATP [cytosol] + H2O [cytosol] + Thiamin [extracellular space] => ADP [cytosol] + H+ [cytosol] + phosphate [cytosol] + Thiamin [cytosol]
   Genes: 1158619.3.2885.peg

148. Thiamine Transport in via Proton Antiport (THMt3)
   H+ [cytosol] + Thiamin [extracellular space] <=> H+ [extracellular space] + Thiamin [cytosol]
   Genes: UCC_RS17660

149. L-threonine reversible transport via proton symport (THRt2r)
   H+ [extracellular space] + L-threonine [extracellular space] <=> H+ [cytosol] + L-threonine [cytosol]

150. Trimethylamine N-oxide transport via proton symport, reversible (TMAOt2r)
   H+ [extracellular space] + Trimethylamine N-oxide [extracellular space] <=> H+ [cytosol] + Trimethylamine N-oxide [cytosol]

151. Trimethylamine transport via proton symport, reversible (TMAt2r)
   H+ [extracellular space] + trimethylamine [extracellular space] <=> H+ [cytosol] + trimethylamine [cytosol]

152. trehalose transport via PEP:Pyr PTS (TREpts), EC 2.7.1.69
   Phosphoenolpyruvate [cytosol] + Trehalose [extracellular space] => Pyruvate [cytosol] + alpha,alpha-Trehalose 6-phosphate [cytosol]
   Genes: unknown gene and UCC_RS12315 and UCC_RS05865 and UCC_RS12315

153. L-tryptophan reversible transport via proton symport (TRPt2r)
   H+ [extracellular space] + L-tryptophan [extracellular space] <=> H+ [cytosol] + L-tryptophan [cytosol]

154. Tyramine transport in via proton symport reversible (TYMt2r)
   H+ [extracellular space] + Tyramine [extracellular space] <=> H+ [cytosol] + Tyramine [cytosol]

155. L-tyrosine reversible transport via proton symport (TYRt2r)
   H+ [extracellular space] + L-tyrosine [extracellular space] <=> H+ [cytosol] + L-tyrosine [cytosol]
   Genes: 1158619.3.662.peg

156. uracil transport in via proton symport (URAt2)
   H+ [extracellular space] + uracil [extracellular space] => H+ [cytosol] + uracil [cytosol]
   Genes: UCC_RS17660 or UCC_RS10555

157. L-valine reversible transport via proton symport (VALt2r)
   H+ [extracellular space] + L-valine [extracellular space] <=> H+ [cytosol] + L-valine [cytosol]
   Genes: UCC_RS19130

158. L-Valine Transport in via Sodium Symport (VALt4)
   Sodium [extracellular space] + L-valine [extracellular space] => Sodium [cytosol] + L-valine [cytosol]
   Genes: 1158619.3.293_27.peg

159. xanthine transport in via proton symport (XANt2)
   H+ [extracellular space] + Xanthine [extracellular space] => H+ [cytosol] + Xanthine [cytosol]
   Genes: 1158619.3.2156.peg

160. zinc transport via ABC system (ZNabc), EC 3.6.3.5
   ATP [cytosol] + H2O [cytosol] + Zinc [extracellular space] => ADP [cytosol] + H+ [cytosol] + phosphate [cytosol] + Zinc [cytosol]
   Genes: UCC_RS18240 and UCC_RS18235 and UCC_RS18245

161. Major Facilitator (Mfs) Tcdb:2.A.18.6.3 (r1144)
   L-glutamate [extracellular space] + Sodium [extracellular space] => L-glutamate [cytosol] + Sodium [cytosol]
   Genes: UCC_RS04390

162. Major Facilitator(MFS) TCDB:2.A.1.14.6 (r2137)
   Chloride [extracellular space] <=> Chloride [cytosol]

163. 7-Aminoclonazepam transport, reversible, hypothetical reaction (t7ACZP)
   7-Aminoclonazepam [extracellular space] <=> 7-Aminoclonazepam [cytosol]

164. 7-Amino Nitrozepam transport, reversible, hypothetical reaction (tANZP)
   7-Amino Nitrozepam [extracellular space] <=> 7-Amino Nitrozepam [cytosol]

165. Chloramphenicol transport, reversible, hypothetical reaction (tCAP)
   Chloramphenicol [extracellular space] <=> Chloramphenicol [cytosol]

166. Clonazepam transport, reversible, hypothetical reaction (tCZP)
   Clonazepam [extracellular space] <=> Clonazepam [cytosol]

167. Nitrosochloramphenicol transport, reversible, hypothetical reaction (tNCAP)
   Nitrosochloramphenicol [extracellular space] <=> Nitrosochloramphenicol [cytosol]

168. Nitrazepam transport, reversible, hypothetical reaction (tNZP)
   Nitrazepam, Benzalin, Neozepam [extracellular space] <=> Nitrazepam, Benzalin, Neozepam [cytosol]

169. Copper transport via ABC system (Cuabc), EC 3.6.3.4
   ATP [cytosol] + Cu2+ [extracellular space] + H2O [cytosol] => ADP [cytosol] + Cu2+ [cytosol] + H+ [cytosol] + phosphate [cytosol]
   Genes: UCC_RS14100 or UCC_RS04240 or UCC_RS09380 or UCC_RS06090 or UCC_RS06650

170. Copper export via ATPase (Cut1), EC 3.6.3, 3.6.3.4
   ATP [cytosol] + Cu2+ [cytosol] + H2O [cytosol] => ADP [cytosol] + Cu2+ [extracellular space] + H+ [cytosol] + phosphate [cytosol]
   Genes: UCC_RS14100 or UCC_RS04240 or UCC_RS09380 or UCC_RS06090 or UCC_RS06650

171. H+/K+ Gastric/Non-Gastric P-ATPase And ABC ATPase (HKt), EC 3.6.3.10, 3.6.3.12
   ATP [cytosol] + H2O [cytosol] + potassium [extracellular space] => ADP [cytosol] + H+ [extracellular space] + potassium [cytosol] + phosphate [cytosol]
   Genes: UCC_RS05155 or UCC_RS05150 or UCC_RS05160

172. potassium transport via uniport reversible (facilitated diffusion) (Kt1r)
   potassium [extracellular space] <=> potassium [cytosol]

173. potassium proton antiporter irreversible (Kt3)
   H+ [extracellular space] + potassium [cytosol] => H+ [cytosol] + potassium [extracellular space]
   Genes: UCC_RS04225 or UCC_RS15765

174. ammonium transport out via K+ antiport (NH4t4)
   potassium [cytosol] + Ammonium [extracellular space] => potassium [extracellular space] + Ammonium [cytosol]
   Genes: UCC_RS05060

175. magnesium transport via ABC system (MG2abc), EC 3.6.3.2
   ATP [cytosol] + H2O [cytosol] + magnesium [extracellular space] => ADP [cytosol] + H+ [cytosol] + magnesium [cytosol] + phosphate [cytosol]

176. magnesium transport in/out via permease (no H+) (MGt5)
   magnesium [cytosol] <=> magnesium [extracellular space]
   Genes: UCC_RS07225

177. D-ribose transport out via ABC system (RIBABCte)
   ATP [cytosol] + H2O [cytosol] + D-ribose [cytosol] => ADP [cytosol] + H+ [cytosol] + phosphate [cytosol] + D-ribose [extracellular space]
   Genes: unknown gene and UCC_RS16285 and unknown genes

178. D-ribose transport via ABC system (RIBabc), EC 3.6.3.17
   ATP [cytosol] + H2O [cytosol] + D-ribose [extracellular space] => ADP [cytosol] + H+ [cytosol] + phosphate [cytosol] + D-ribose [cytosol]
   Genes: (unknown gene and UCC_RS16285 and unknown genes or UCC_RS16280